Organism: Homo sapiens
Category: Metabolic

Description
A triglyceride (TG, triacylglycerol, TAG, or triacylglyceride) is an ester derived from glycerol and three fatty acids. Triglycerides are the main constituents of body fat in humans and other animals, as well as vegetable fat. They are also present in the blood to enable the bidirectional transference of adipose fat and blood glucose from the liver, and are a major component of human skin oils. (Wikipedia) De novo biosynthesis of triglycerides is also known as the phosphatidic acid pathway, and it is mainly associated with the liver and adipose tissue. All membrane-localized enzymes are coloured dark green in the image. First, dihydroxyacetone phosphate (or glycerone phosphate) from glycolysis is used by the cytosolic enzyme glycerol-3-phosphate dehydrogenase [NAD(+)] to synthesize sn-glycerol 3-phosphate. Second, the mitochondrial outer membrane enzyme glycerol-3-phosphate acyltransferase esterifies an acyl-group to the sn-1 position of sn-glycerol 3-phosphate to form 1-acyl-sn-glycerol 3-phosphate (lysophosphatidic acid or LPA). The next three steps are localized to the endoplasmic reticulum membrane. The enzyme 1-acyl-sn-glycerol-3-phosphate acyltransferase converts LPA into phosphatidic acid (1,2-diacyl-sn-glycerol 3-phosphate) by esterifying an acyl-group to the sn-2 position of the glycerol backbone. Next, magnesium-dependent phosphatidate phosphatase catalyzes the conversion of phosphatidic acid into diacylglycerol. Last, the enzyme diacylglycerol O-acyltransferase synthesizes triacylglycerol from diacylglycerol and a fatty acyl-CoA.

Reactions and transport
1. NADH + Dihydroxyacetone phosphate + Hydrogen Ion => NAD + Glycerol 3-phosphate; catalysed by Glycerol-3-phosphate dehydrogenase [NAD(+)], cytoplasmic (GPD1)
2. Tetradecanoyl-CoA + Glycerol 3-phosphate => Coenzyme A + LPA(14:0/0:0); catalysed by Glycerol-3-phosphate acyltransferase 1, mitochondrial (GPAM)
3. Eicosapentaenoyl-CoA + LPA(14:0/0:0) => Coenzyme A + PA(14:0/20:5(5Z,8Z,11Z,14Z,17Z)); catalysed by 1-acyl-sn-glycerol-3-phosphate acyltransferase alpha (AGPAT1)
4. Water + PA(14:0/20:5(5Z,8Z,11Z,14Z,17Z)) => DG(14:0/20:5(5Z,8Z,11Z,14Z,17Z)/0:0) + Phosphate; catalysed by Phosphatidate phosphatase LPIN1 (LPIN1)
5. DG(14:0/20:5(5Z,8Z,11Z,14Z,17Z)/0:0) + Pentadecanoyl-CoA => Coenzyme A + TG(14:0/20:5(5Z,8Z,11Z,14Z,17Z)/15:0); catalysed by Diacylglycerol O-acyltransferase 1 (DGAT1)

Linked pathways
Glycolysis via Dihydroxyacetone phosphate

Proteins
Glycerol-3-phosphate acyltransferase 1, mitochondrial (GPAM, Q9HCL2); Glycerol-3-phosphate dehydrogenase [NAD(+)], cytoplasmic (GPD1, P21695); 1-acyl-sn-glycerol-3-phosphate acyltransferase alpha (AGPAT1, Q99943); Diacylglycerol O-acyltransferase 1 (DGAT1, O75907); Phosphatidate phosphatase LPIN1 (LPIN1, Q14693)

Metabolites
Coenzyme A; DG(14:0/20:5(5Z,8Z,11Z,14Z,17Z)/0:0); Dihydroxyacetone phosphate; Eicosapentaenoyl-CoA; Glycerol 3-phosphate; Hydrogen Ion; LPA(14:0/0:0); NAD; NADH; PA(14:0/20:5(5Z,8Z,11Z,14Z,17Z)); Pentadecanoyl-CoA; Phosphate; TG(14:0/20:5(5Z,8Z,11Z,14Z,17Z)/15:0); Tetradecanoyl-CoA; Water

References
PMID 18238778, PMID 21873652, PMID 16214399, PMID 8944226, PMID 24549054, PMID 7772607, PMID 14702039, PMID 17974005

Pathway: De Novo Triacylglycerol Biosynthesis TG(14:0/20:5(5Z,8Z,11Z,14Z,17Z)/15:0) (SMP0016843, PW017718)